One subsystem of Shewanella_amazonensis_SB2B_SEED_model (yw595/SEED), a genome-scale metabolic model of Shewanella amazonensis SB2B: 5 reactions and 6 genes.

- Acetyl-CoA + D-Glucosamine1-phosphate -> CoA + H+ + N-Acetyl-D-glucosamine1-phosphate in the cytosol. Acetyl-CoA:D-glucosamine-1-phosphate N-acetyltransferase (EC 2.3.1.4), encoded by peg.3431.
- UTP + N-Acetyl-D-glucosamine1-phosphate <-> PPi + UDP-N-acetylglucosamine in the cytosol. UTP:N-acetyl-alpha-D-glucosamine-1-phosphate uridylyltransferase (EC 2.7.7.23), encoded by peg.3431.
- UDP-N-acetylglucosamine <-> UDP-N-acetyl-D-mannosamine in the cytosol. UDP-N-acetyl-D-glucosamine 2-epimerase (EC 5.1.3.14), encoded by (peg.2118) or (peg.2186).
- H2O + Phosphoenolpyruvate + N-Acetyl-D-mannosamine -> Phosphate + H+ + Neu5Ac in the cytosol. N-Acetylneuraminate pyruvate-lyase (pyruvate-phosphorylating) (EC 2.5.1.56), encoded by peg.2185.
- D-Glucosamine1-phosphate <-> D-Glucosamine phosphate in the cytosol. D-Glucosamine 1-phosphate 1,6-phosphomutase (EC 5.4.2.2), encoded by (peg.2105) or (peg.897).

Subsystem: Sialic Acid Metabolism